570508.6 (emmamglass/Bacterial_Pathogens_GENRE_Database): Reactions with no subsystem
Organism: Helicobacter pylori P12
108 reactions and 85 genes.
Identifiers like salq:SYNTR_2283 are KEGG genes, often of other species, which seem to stand in for this genome's matching genes.

1. Pled, EC 2.7.7.65
   2 GTP <-> cdiGMP + 2 PPi + 2 H+  (cytosol)
   Genes: salq:SYNTR_2283 or gao:A2G06_00385 or weo:ASM33_00105 or hmr:Hipma_0333 or fil:BN1229_v1_0342 or spdr:G6053_08990

2. Phosphodiesterase (Misleading), EC 3.1.4.52
   H2O + cdiGMP <-> 5'-Phosphoguanylyl(3'->5')guanosine + H+  (cytosol)
   Genes: mad:HP15_p187g91 or zdf:AN401_00140

3. Dolichyl-Diphosphooligosaccharide:Protein-L-Asparagine Oligopolysaccharidotransferase, EC 2.4.1.119, 2.4.99.18
   Protein asparagine + Oligosaccharide-PP-Dol <-> Glycoprotein with the oligosaccharide chain attached by N-glycosyl linkage to protein L-asparagine + Dolichyl diphosphate  (cytosol)
   Genes: taa:NMY3_00408

4. R08589_c
   14 1,4-Dihydroxy-6-naphthoate + 25 H+ -> 12 Cyclic de-hypoxanthine futalosine  (cytosol)
   Genes: hpp:HPP12_0151

5. Atp:L-Selenomethione S-Adenosyltransferase, EC 2.5.1.6
   Selenomethionine + H2O + ATP <-> Se-Adenosylselenomethionine + Phosphate + PPi + H+  (cytosol)
   Genes: hpp:HPP12_0198

6. 3-Methyl-2-Oxobutanoate:Lipoamide Oxidoreductase(Decarboxylating And Acceptor-2-Methylpropanoylating), EC 1.2.4.4
   3-Methyl-2-oxobutanoate + H+ + Lipoamide -> S-(2-Methylpropionyl)-dihydrolipoamide + CO2  (cytosol)
   Genes: vbs:EGM51_15505

7. 2-oxoisovalerate dehydrogenase, putative / 3-methyl-2-oxobutanoate dehydrogenase, putative / branched-chain alpha-keto acid dehydrogenase E1 alpha subunit, putative, EC 1.2.4.4
   2-Oxo-3-methylvalerate + H+ + Lipoamide <-> S-(2-Methylbutanoyl)-dihydrolipoamide + CO2  (cytosol)
   Genes: vbs:EGM51_15505

8. 4-Methyl-2-Oxopentanoate:[Dihydrolipoyllysine-Residue (2-Methylpropanoyl)Transferase] Lipoyllysine 2-Oxidoreductase (Decarboxylating, Acceptor-2-Methylpropanoylating), EC 1.2.4.4
   4MOP + Lipoamide <-> S-(3-Methylbutanoyl)-dihydrolipoamide-E + CO2  (cytosol)
   Genes: vbs:EGM51_15505

9. Aconitate Hydratase, Glyoxysome, EC 4.2.1.3
   Citrate <-> Isocitrate  (cytosol)
   Genes: hpp:HPP12_0788

10. ATP:adenylylsulfate 3'-phosphotransferase, EC 2.7.1.25
   Adenylylselenate + ATP <-> 3'-Phosphoadenylylselenate + ADP + H+  (cytosol)
   Genes: aol:S58_11700 or ahu:A6A40_03165 or bra:BRADO1063

11. 3-octaprenyl-4-hydroxybenzoate carboxy-lyase, EC 4.1.1.-
   2-Octaprenylphenol + CO2 -> 3-Octaprenyl-4-hydroxybenzoate + ADP  (cytosol)
   Genes: hpa:HPAG1_1437 or hpp:HPP12_1024

12. Cytochrome C Oxidase, EC 1.7.2.1, 1.9.3.1
   4 Cytochrome c2+ + O2 + 4 H+ <-> 4 Cytochrome c3+ + 2 H2O  (cytosol)
   Genes: rbar:AWN76_001580 or gst:HW35_16095 or pnp:IJ22_39460

13. 4-(phosphonooxy)threonine:NAD oxidoreductase, EC 1.1.1.262
   NAD + 4-(Phosphonooxy)-threonine -> NADH + CO2 + 3-Amino-2-oxopropyl phosphate  (cytosol)
   Genes: rhj:HZY79_12550 or hpy:HP1583

14. (Deoxyribonucleotide)n:5'-phospho-(deoxyribonucleotide)m ligase (AMP-forming), EC 6.5.1.1
   DNA 5'-phosphate + ATP <-> DNA + PPi + AMP  (cytosol)
   Genes: ppsy:AOC04_12150

15. (Deoxyribonucleotide)n:5'-phospho-(deoxyribonucleotide)m ligase (AMP-forming, NMN-forming), EC 6.5.1.2
   NAD + DNA 5'-phosphate <-> AMP + Nicotinamide ribonucleotide + DNA  (cytosol)
   Genes: rum:CK1_05510 or hpp:HPP12_0624

16. Glucose 6-Phosphate Dehydrogenase (G6P-A), EC 1.1.1.49
   6-O-phosphonato-alpha-D-glucopyranose + NADP <-> NADPH + H+ + 6-phospho-D-glucono-1-5-lactone  (cytosol)
   Genes: hpp:HPP12_1066

17. 2-oxoglutarate synthase, EC 1.2.7.3
   CO2 + H+ + Succinyl-CoA + Reducedferredoxin <-> CoA + 2-Oxoglutarate + Oxidizedferredoxin  (cytosol)
   Genes: hpp:HPP12_0596 or hpp:HPP12_0598 or heo:C694_03035 or hpy:HP0590

18. (FeFe)-hydrogenase, EC 1.12.7.2, 1.12.99.-
   2 H+ + 2 Reducedferredoxin <-> 2 Oxidizedferredoxin + H2  (cytosol)
   Genes: atm:ANT_22050 or vai:BU251_04515

19. rxn41598_c, EC 1.18.6.2
   40 H2O + 40 ATP + N2 + 12 Reduced-ferredoxins <-> 40 ADP + 40 Phosphate + 2 NH3 + 26 H+ + 3 H2 + 12 Oxidized-ferredoxins  (cytosol)

20. acyl-ACP:sn-glycerol-3-phosphate 1-O-acyltransferase, EC 2.3.1.15
   Acyl-[acyl-carrier protein] + Glycerol-3-phosphate <-> 1-Acyl-sn-glycerol 3-phosphate + ACP  (cytosol)
   Genes: hpp:HPP12_0202 or hpy:HP1509

21. acyl-ACP:1-acyl-sn-glycerol-3-phosphate 2-O-acyltransferase, EC 2.3.1.51
   1-Acyl-sn-glycerol 3-phosphate + Acyl-[acyl-carrier protein] <-> 1,2-diacyl-sn-glycerol 3-phosphate + ACP  (cytosol)
   Genes: hpp:HPP12_1311

22. glycoprotein-phosphatidylinositol phosphatidohydrolase, EC 3.1.4.50
   H2O <-> 1,2-diacyl-sn-glycerol 3-phosphate  (cytosol)

23. glycerol-3-phosphate acyltransferase (C14:0), EC 2.3.1.15
   Glycerol-3-phosphate + Myristoyl-ACP <-> 1-tetradecanoyl-sn-glycerol 3-phosphate + ACP  (cytosol)

24. rxn41635_c
   1-octadecanoyl-sn-glycerol 3-phosphate + Stearoyl-[acyl-carrier protein] <-> (2R)-2,3-bis(octadecanoyloxy)propyl phosphate + ACP  (cytosol)

25. 1-tetradecanoyl-sn-glycerol 3-phosphate O-acyltransferase (n-C14:0), EC 2.3.1.51
   1-tetradecanoyl-sn-glycerol 3-phosphate + H+ + Myristoyl-ACP <-> 1,2-ditetradecanoyl-sn-glycerol 3-phosphate + ACP  (cytosol)

26. Butyryl [Acyl Carrier Protein] Malonyl [Acyl Carrier Protein] C Acyltransferase Decarboxylating
   18 H+ + 15 Butyryl-ACP + 4 Malonyl-acyl-carrierprotein- <-> 4 CO2 + 4 3-Oxohexanoyl-[acp] + 15 ACP  (cytosol)

27. CDP-Diacylglycerol pyrophostatase (n-C14:0), EC 3.6.1.26
   CDP-1,2-ditetradecanoylglycerol + H2O <-> CMP + H+ + 1,2-ditetradecanoyl-sn-glycerol 3-phosphate  (cytosol)

28. diacylglycerol kinase (n-C14:0), EC 2.7.1.107
   ATP + 1,2-Diacyl-sn-glycerol ditetradecanoyl <-> ADP + 1,2-ditetradecanoyl-sn-glycerol 3-phosphate  (cytosol)

29. L-lysine:[tRNA(Ile2)]-cytidine34 ligase (AMP-forming), EC 6.3.4.19
   [tRNA(Ile2)]-cytidine34 + ATP + L-Lysine <-> [tRNA(Ile2)]-lysidine34 + H2O + PPi + AMP  (cytosol)
   Genes: hpp:HPP12_0736 or dpb:BABL1_gene_989

30. 3'(2'),5'-BISPHOSPHATE-NUCLEOTIDASE-RXN, EC 3.1.3.7
   Adenosine 3-5-bisphosphate + H2O -> Phosphate + AMP  (cytosol)
   Genes: capn:CBG49_08815 or kst:KSMBR1_2007 or dal:Dalk_2742

31. Purine-Nucleoside:Phosphate Ribosyltransferase, EC 2.4.2.1
   Purine + Ribose 1-phosphate -> Nebularine + Phosphate  (cytosol)
   Genes: hpp:HPP12_1143 or grl:LPB144_01320

32. tRNA-guanine:queuine tRNA-ribosyltransferase, EC 2.4.2.29
   tRNA guanine + Base Q <-> tRNA queuine + Guanine  (cytosol)
   Genes: hpp:HPP12_0280 or psf:PSE_3210

33. [enzyme]-S-sulfanylcysteine:tRNA-uridine sulfurtransferase(ATP-hydrolysing), EC 2.8.1.4
   tRNA uridine + C15812 + ATP <-> C15811 + tRNA containing s2U + PPi + AMP  (cytosol)
   Genes: hpp:HPP12_1298 or hpp:HPP12_0011

34. tRNA uridine 5-carboxymethylaminomethyl modification
   5-Formyltetrahydrofolate + tRNA containing s2U + Glycine + AH2 <-> tRNA containing cnm5s2U + H2O + Tetrahydrofolate + A  (cytosol)
   Genes: srp:SSUST1_1358 or kga:ST1E_0213 or hpp:HPP12_0214 or gaa:HX109_14375 or hpp:HPP12_1429 or elt:FGE20_10190

35. Bifunctional Dihydrofolate Reductase-Thymidylate Synthase 1 / Dhfr-Ts (Thy-1), EC 1.5.1.3
   NAD + Tetrahydrofolate -> Folate + NADH + 3 H+  (cytosol)

36. Cofactor Pool
   0.005 BIOT + 0.005 PAN + 0.005 Pyridoxol + 0.005 Folate + 0.005 Nicotinamide + 0.005 ABEE + 0.005 Riboflavin + 0.005 Thiamin + 0.005 Co2+ + 0.005 Mn2+ + 0.005 Mg + 0.005 Na+ + 0.005 Ca2+ + 0.005 Fe2+ + 0.005 K+ + 0.005 Cl- + 0.005 Acetyl-CoA + 0.0005 CoA + 0.0005 FAD + 0.005 NAD + 0.005 NADH + 0.005 NADP + 0.005 NADPH + 0.005 ATP + 0.005 ADP + 0.5 Phosphate + 0.005 PPi + 0.005 GTP + 0.005 GDP -> Cofactor Pool  (cytosol)

37. Biomass Reaction
   0.4 Protein biosynthesis + 0.15 RNA transcription + 0.05 DNA replication + 0.05 Lipid + 0.2 Cofactor Pool + 20 H2O + 20 ATP -> Biomass + 20 ADP + 20 Phosphate  (cytosol)

38. Plastoquinol:oxidized-plastocyanin oxidoreductase, EC 1.10.9.1
   Plastoquinol-9 + 2 Oxidized plastocyanin <-> Plastoquinone A + 2 Reduced plastocyanin + 2 H+  (cytosol)
   Genes: gbm:Gbem_1088

39. Plastoquinol:oxidized-plastocyanin oxidoreductase, EC 1.10.9.1
   Plastoquinol-1 + 2 Oxidized plastocyanin <-> Plastoquinone-1 + 2 H+ + 2 Reduced plastocyanin  (cytosol)
   Genes: gbm:Gbem_1088

40. L-serine:tRNASec ligase (AMP-forming), EC 6.1.1.11
   tRNA(Sec) + ATP + L-Serine <-> 2 ADP + PPi + AMP + L-Seryl-tRNA(Sec)  (cytosol)
   Genes: hpp:HPP12_1458

41. N-Acetylmuramoyl-Ala amidohydrolase, EC 3.5.1.28
   N-Acetylmuramoyl-Ala + H2O <-> N-Acetyl-D-muramoate + L-Alanine  (cytosol)
   Genes: bmyc:DJ92_3771 or hpp:HPP12_0781 or lgy:T479_15860

42. Protein Synthesis C
   1.527 L-Glutamate + 0.044 Glycine + 1.153 L-Alanine + 5.7e-05 L-Lysine + 0.414 L-Aspartate + 0.096 L-Arginine + 0.612 L-Serine + 0.123 L-Methionine + 0.004 L-Tryptophan + 0.313 L-Phenylalanine + 0.244 L-Tyrosine + 1.509 L-Leucine + 0.091 L-Histidine + 0.762 L-Proline + 0.249 L-Valine + 0.175 L-Threonine + 0.464 L-Isoleucine + 0.031 L-Cystine <-> Protein  (cytosol)

43. Protein synthesis (B. subtilis)
   0.4928 L-Glutamate + 0.7723 Glycine + 0.5051 L-Alanine + 0.6114 L-Lysine + 0.2801 L-Aspartate + 0.3653 L-Arginine + 0.4928 L-Glutamine + 0.4091 L-Serine + 0.2145 L-Methionine + 0.1028 L-Tryptophan + 0.3329 L-Phenylalanine + 0.2097 L-Tyrosine + 0.1073 L-Cysteine + 0.6555 L-Leucine + 0.1546 L-Histidine + 0.3041 L-Proline + 0.2801 L-Asparagine + 0.5807 L-Valine + 0.3526 L-Threonine + 0.5107 L-Isoleucine <-> Protein  (cytosol)

44. rxn05787
   Protein <-> L-Glutamyl-tRNA-Glu  (cytosol)

45. Glutamyl-tRNA synthetase, mitochondrial
   ATP + L-Glutamate <-> PPi + AMP + L-Glutamyl-tRNA-Glu  (cytosol)

46. L Glutamate Trna Glu Ligase Amp Forming
   33 ATP + 26 L-Glutamate + 12 tRNA-Glu <-> 22 PPi + 43 AMP + 39 H+ + 6 L-Glutamyl-tRNA-Glu  (cytosol)

47. aminopeptidase (met-ala)
   L-met-L-ala + H2O <-> L-Alanine + L-Methionine  (cytosol)

48. Protein biosynthesis
   0.5 L-Alanine + 0.25 L-Arginine + 0.5 L-Asparagine + 0.5 L-Aspartate + 0.05 L-Cysteine + 0.25 L-Glutamine + 0.5 L-Glutamate + 0.5 Glycine + 0.05 L-Histidine + 0.5 L-Isoleucine + 0.5 L-Leucine + 0.5 L-Lysine + 0.25 L-Methionine + 0.5 L-Phenylalanine + 0.25 L-Proline + 0.5 L-Serine + 0.5 L-Threonine + 0.05 L-Tryptophan + 0.25 L-Tyrosine + 0.5 L-Valine + H2O + 20 ATP -> Protein biosynthesis + 20 ADP + 20 Phosphate  (cytosol)

49. Methanol Hydrogen Peroxide Oxidoreductase, EC 1.11.1.21, 1.11.1.6, 1.11.1.7
   Methanol + H2O2 -> Formaldehyde + 2 H2O  (cytosol)
   Genes: hpp:HPP12_0875 or hpp:HPP12_0492

50. 1.3.1.10-RXN, EC 1.3.1.104, 1.3.1.39
   NADP + Acyl-[acyl-carrier protein] <-> trans-2,3-Dehydroacyl-[acyl-carrier protein] + NADPH + H+  (cytosol)
   Genes: hpp:HPP12_0196

51. Acylphosphatase, EC 3.6.1.7
   H2O + 1,3-Bisphospho-D-glycerate -> Phosphate + H+ + 3-Phosphoglycerate  (cytosol)
   Genes: kol:Kole_0583

52. 4-Carboxy-4-hydroxy-2-oxoadipate hydro-lyase, EC 4.2.1.80
   4-Carboxy-4-hydroxy-2-oxoadipate <-> 4-Carboxy-2-oxo-3-hexenedioate + H2O  (cytosol)
   Genes: ebw:BWG_0239

53. Urea Amidohydrolase
   2 H2O + 2 Urea -> 2 CO2 + 3 NH3  (cytosol)
   Genes: hpg:HPG27_67 or hpy:HP0073

54. L-1-Pyrroline-3-hydroxy-5-carboxylate:NAD+ oxidoreductase, EC 1.5.1.12
   2 H2O + NAD + 3-Hydroxy-L-1-pyrroline-5-carboxylate -> (2S,4R)-2-amino-4-hydroxypentanedioate + NADH + ADP  (cytosol)
   Genes: hpp:HPP12_0050

55. L-1-Pyrroline-3-hydroxy-5-carboxylate:NADP+ oxidoreductase, EC 1.5.1.12
   2 H2O + NADP + 3-Hydroxy-L-1-pyrroline-5-carboxylate -> NADPH + ADP + (2S,4R)-2-amino-4-hydroxypentanedioate  (cytosol)
   Genes: hpp:HPP12_0050

56. ATP:N-acetyl-D-glucosamine 1-phosphotransferase, EC 2.7.1.162
   N-Acetyl-beta-D-glucosamine + ATP <-> 2-acetamido-2-deoxy-1-O-phosphonato-alpha-D-glucopyranose + ADP + H+  (cytosol)
   Genes: rva:Rvan_3095

57. Monocarboxylic acid amide amidohydrolase, EC 3.5.1.4
   Monocarboxylic acid amide + H2O <-> NH3 + Carboxylic acid  (cytosol)
   Genes: hpa:HPAG1_0296

58. O3-Acetyl-L-serine acetate-lyase (adding hydrogen sulfide), EC 2.5.1.47, 2.5.1.49
   H2S2O3 + O-Acetyl-L-serine + trdrd <-> Sulfite + Acetate + H+ + L-Cysteine + trdox  (cytosol)
   Genes: hpp:HPP12_0109

59. biotin synthase (ala-L producing)
   L-Cysteine + Dethiobiotin -> L-Alanine + 2 H+ + BIOT  (cytosol)

60. rxn11118
   2 L-Cysteine -> 2 H+ + L-Cystine  (cytosol)

61. biotin-synthase--ala-L-producing
   2 S-Adenosyl-L-methionine + L-Cysteine + Dethiobiotin -> L-Alanine + 2 L-Methionine + BIOT + 2 Deoxyadenosine  (cytosol)

62. (5-L-Glutamyl)-Peptide:Se-Methylselenocysteine 5-Glutamyltransferase, EC 2.3.2.2
   Se-Methylselenocysteine + (5-L-Glutamyl)-peptide <-> 5-L-Glutamyl-Se-methylselenocysteine + Peptide  (cytosol)
   Genes: hpp:HPP12_1083

63. gamma-glutamyltranspeptidase family protein, EC 2.3.2.2
   Leukotriene C4 + H2O <-> LTD4 + 2-Aminoglutaric acid  (cytosol)
   Genes: hpp:HPP12_1083

64. Gamma Glutamyl Beta Aminopropiononitrile Amidohydrolase
   2-Aminoglutaric acid + H+ + L-3-Cyanoalanine -> gamma-Glutamyl-3-aminopropiononitrile + H2O + CO2  (cytosol)
   Genes: hpp:HPP12_1083

65. dTDPglucose 4-epimerase, EC 5.1.3.2
   dTDPglucose <-> dTDP-galactose  (cytosol)
   Genes: hpp:HPP12_1060

66. NADH:(quinone-acceptor) oxidoreductase, EC 1.6.5.2
   Vitamin K + NADH + H+ <-> Reduced Vitamin K + NAD  (cytosol)
   Genes: meth:MBMB1_1731

67. Malate Oxidase, EC 1.1.3.3
   O2 + L-Malate -> H2O2 + Oxaloacetate  (cytosol)
   Genes: hpp:HPP12_0089

68. CTP: 2-C-Methyl-D-erythritol 4-phosphate cytidylyltransferase, EC 2.7.7.60
   PPi + 4--cytidine5-diphospho-2-C-methyl-D-erythritol -> ADP + CTP + 2-C-methyl-D-erythritol4-phosphate  (cytosol)
   Genes: hpp:HPP12_0424

69. CTP,CTP,ATP:tRNA cytidylyl,cytidylyl,adenylyltransferase, EC 2.7.7.72
   tRNA precursor + ATP + 2 CTP <-> tRNA with a 3' CCA end + 3 PPi  (cytosol)
   Genes: ccha:ELD05_04850

70. ATP:tRNA adenylyltransferase, EC 2.7.7.72
   tRNA with a 3' CC + ATP <-> PPi + H+ + tRNA with a 3' CCA end  (cytosol)
   Genes: ccha:ELD05_04850

71. CTP:tRNA cytidylyltransferase, EC 2.7.7.72
   CTP + tRNA precursor <-> tRNA with a 3' cytidine + PPi  (cytosol)
   Genes: ccha:ELD05_04850

72. CTP:tRNA cytidylyltransferase, EC 2.7.7.72
   CTP + tRNA with a 3' cytidine <-> tRNA with a 3' CC + PPi + H+  (cytosol)
   Genes: ccha:ELD05_04850

73. RNA transcription
   0.5 CTP + 0.5 UTP + 2 ATP + 0.5 GTP + H2O -> RNA transcription + 2 ADP + 2 Phosphate + PPi  (cytosol)

74. Nicotinate Nucleotide Pyrophosphate Phosphoribosyltransferase Carboxylating
   H+ + 5 PRPP + 3 Quinolinate -> 13 CO + 6 PPi + 3 Nicotinate ribonucleotide  (cytosol)
   Genes: hpp:HPP12_1354

75. Sodium Pump, EC 3.6.3.9, 7.2.2.l
   2 K+ [extracellular] + H2O [extracellular] + ATP [cytosol] + 3 Na+ [extracellular] <-> 2 K+ [cytosol] + 3 Na+ [cytosol] + ADP [cytosol] + Phosphate [cytosol] + H+ [cytosol]

76. aminopeptidase (gly-asn)
   gly-L-asn + H2O <-> Glycine + L-Asparagine  (cytosol)

77. Glycine/Sarcosine/Dimethylglycine N-Methyltransferase, EC 2.1.1.162
   3 S-Adenosyl-L-methionine + Glycine <-> 3 S-Adenosyl-homocysteine + 3 H+ + BET  (cytosol)

78. precorrin-6Y C5,15-methyltransferase (decarboxylating), EC 2.1.1.132
   2 S-Adenosyl-L-methionine + Cobalt-precorrin 6B <-> Cobalt-precorrin 8 + 2 S-Adenosyl-homocysteine + CO2 + H+  (cytosol)
   Genes: pbq:C3V37_02295

79. S-Adenosyl-L-methionine:tRNA (guanine-N1-)-methyltransferase
   S-Adenosyl-L-methionine + tRNA guanine <-> tRNA containing N1-methylguanine + S-Adenosyl-homocysteine + H+  (cytosol)
   Genes: hpp:HPP12_1114

80. S-adenosyl-L-methionine:rRNA (guanine-N2-)-methyltransferase, EC 2.1.1.171, 2.1.1.172, 2.1.1.173
   rRNA + S-Adenosyl-L-methionine <-> rRNA containing N2-methylguanine + S-Adenosyl-homocysteine  (cytosol)
   Genes: hpyf:HPOKI422_02965 or seds:AAY24_02235 or abri:DFR85_07820 or zpl:ZBT109_2226

81. Lysdh, EC 1.4.1.18
   NAD + L-Lysine -> delta1-Piperideine-6-L-carboxylate + NADH + NH3 + 2 H+  (cytosol)

82. dihydrodipicolinate reductase
   NADP + delta1-Piperideine-6-L-carboxylate -> NADPH + H+ + Dihydrodipicolinate  (cytosol)

83. DIHYDRODIPICSYN-RXN
   Dihydrodipicolinate -> Pyruvate + L-Aspartate4-semialdehyde  (cytosol)

84. acyl-CoA:malonyl-CoA C-acyltransferase (decarboxylating, oxoacyl-, EC 2.3.1.161
   Dihydromonacolin L -> 11 NADPH + S-Adenosyl-L-methionine + Acetyl-CoA + 10 H+ + 8 Malonyl-CoA  (cytosol)

85. Acetyl-Coa Carboxylase (Biotin-Dependent), EC 6.4.1.2
   Carboxybiotin-carboxyl-carrier protein + Acetyl-CoA <-> Holo-[carboxylase] + Malonyl-CoA  (cytosol)
   Genes: hpp:HPP12_0946 or hpp:HPP12_0564

86. biotin carboxylase, EC 6.3.4.14
   ATP + H2CO3 + Holo-[carboxylase] <-> ADP + Phosphate + H+ + Carboxybiotin-carboxyl-carrier protein  (cytosol)
   Genes: hpp:HPP12_1051

87. rxn42256_c, EC 2.3.1.6
   CoA -> Acetyl-CoA + Choline  (cytosol)

88. choline oxidase, EC 1.1.3.17
   H2O + 2 O2 + Choline -> BET + 2 H2O2 + H+  (cytosol)

89. myristoyl-UDP-glucosyltransferase (monoglucosyl)
   1,2-Diacyl-sn-glycerol ditetradecanoyl + UDP-glucose <-> UDP + Monoglucosyl-1,2 dimyristoylglycerol  (cytosol)

90. myristoyl-UDP-glucosyltransferase (diglucosyl)
   Monoglucosyl-1,2 dimyristoylglycerol + UDP-glucose <-> Diglucosyl-1,2 dimyristoylglycerol + UDP  (cytosol)

91. Lipid composition
   0.005 Phosphatidylglycerophosphate ditetradecanoyl + 0.005 Phosphatidylglycerophosphate dihexadecanoyl + 0.005 Phosphatidylglycerol dioctadecanoyl + 0.005 Diglucosyl-1,2 dipalmitoylglycerol + 0.005 Diglucosyl-1,2 dimyristoylglycerol + 0.005 Monoglucosyl-1,2 dipalmitoylglycerol + 0.005 Monoglucosyl-1,2 dimyristoylglycerol -> Lipid  (cytosol)

92. Phosphatidylglycerol synthase (n-C14:0), EC 2.7.8.5
   CDP-1,2-ditetradecanoylglycerol + Glycerol-3-phosphate <-> CMP + Phosphatidylglycerophosphate ditetradecanoyl  (cytosol)

93. TECA4S
   30 UDP-N-acetyl-D-galactosamine + H2O + 30 UDP-glucose <-> tcam + 30 UDP + 30 H+ + 30 UMP  (cytosol)

94. Minor Teichoic Acid Synthesis (N=30)
   30 H2O + 30 UDP-glucose + 30 UDP-N-acetyl-D-galactosamine <-> tcam + 30 UDP + 60 H+ + 30 UMP  (cytosol)

95. CDP diacylglycerol inositon 3-phosphatidyltransferase
   CDP-1,2-dihexadecanoylglycerol + L-Inositol <-> CMP + H+ + 1-Phosphatidyl-myo-inositol  (cytosol)

96. phospholipase C
   H2O + 1-Phosphatidyl-myo-inositol <-> Inositol 1-phosphate + H+ + 1,2-Diacyl-sn-glycerol dihexadecanoyl  (cytosol)

97. palmitoyl-UDP-glucosyltransferase (monoglucosyl)
   1,2-Diacyl-sn-glycerol dihexadecanoyl + UDP-glucose <-> Monoglucosyl-1,2 dipalmitoylglycerol + UDP  (cytosol)

98. palmitoyl-UDP-glucosyltransferase (diglucosyl)
   UDP-glucose + Monoglucosyl-1,2 dipalmitoylglycerol <-> Diglucosyl-1,2 dipalmitoylglycerol + UDP  (cytosol)

99. DNA replication
   dATP + 0.5 dCTP + TTP + 0.5 dGTP + 4 ATP + H2O -> DNA replication + 4 ADP + 4 Phosphate + PPi  (cytosol)

100. R Mevalonate Nadp Oxidoreductase Coa Acylating
   2 NADP + 9 CoA + 2 Mevalonic acid -> 2 NADPH + 27 H+ + 9 HMG-CoA  (cytosol)

101. rxn06477
   Cycloartenol <-> Zymosterol  (cytosol)

102. rxn03190, EC 1.1.1.170, 1.1.1.270, 1.14.13.72
   Zymosterol + 2 CO2 -> 6 NADPH + 6 O2 + 6 H+  (cytosol)

103. Phosphatidylglycerol synthase (n-C16:0), EC 2.7.8.5
   Glycerol-3-phosphate + CDP-1,2-dihexadecanoylglycerol <-> CMP + Phosphatidylglycerophosphate dihexadecanoyl  (cytosol)

104. protoporphyrinogen oxidase (anaerobic), EC 1.3.3.4
   3 Fumarate + ProtoporphyrinogenIX <-> 3 Succinate + Protoporphyrin  (cytosol)

105. Ferrochelatase, mitochondrial
   Protoporphyrin <-> Heme  (cytosol)

106. protoporphyrinogen oxidase anaerobic
   ProtoporphyrinogenIX <-> 6 H+ + Protoporphyrin  (cytosol)

107. Phosphatidylglycerol synthase (n-C18:0), EC 2.7.8.5
   Glycerol-3-phosphate + CDP-1,2-dioctadecanoylglycerol <-> CMP + Phosphatidylglycerophosphate dioctadecanoyl  (cytosol)

108. phosphatidylglycerol phosphate phosphatase (n-C18:0), EC 3.1.3.27
   Phosphatidylglycerophosphate dioctadecanoyl + H2O <-> Phosphatidylglycerol dioctadecanoyl + Phosphate + H+  (cytosol)